A KEGG organism pathway
Organism: Listeria monocytogenes ATCC 19117 (serotype 4d) (Prokaryotes > Bacteria > Bacilli > Listeria)
The steps and any description are KEGG's general ones. This genome's genes are matched to them by orthology.

Reaction sequence 1:
(1) ADP => dADP. dADP + Thioredoxin disulfide + H2O <=> Thioredoxin + ADP (R02017, EC 1.17.4.1). Catalysed by ribonucleoside-diphosphate reductase alpha chain: nrdA (LMOATCC19117_2179); ribonucleoside-diphosphate reductase beta chain: nrdB (LMOATCC19117_2178).
(2) dADP <=> dATP. ATP + dADP <=> ADP + dATP (R01137, EC 2.7.4.6). Catalysed by nucleoside-diphosphate kinase: ndk (LMOATCC19117_1947).
(3) New starting compound: GDP => dGDP. dGDP + Thioredoxin disulfide + H2O <=> GDP + Thioredoxin (R02019, EC 1.17.4.1). Catalysed by ribonucleoside-diphosphate reductase alpha chain: nrdA; ribonucleoside-diphosphate reductase beta chain: nrdB.
(4) dGDP <=> dGTP. ATP + dGDP <=> ADP + dGTP (R01857, EC 2.7.4.6). Catalysed by nucleoside-diphosphate kinase: ndk.
(5) New starting compound: CDP => dCDP. dCDP + Thioredoxin disulfide + H2O <=> Thioredoxin + CDP (R02024, EC 1.17.4.1). Catalysed by ribonucleoside-diphosphate reductase alpha chain: nrdA; ribonucleoside-diphosphate reductase beta chain: nrdB.
(6) dCDP <=> dCTP. ATP + dCDP <=> ADP + dCTP (R02326, EC 2.7.4.6). Catalysed by nucleoside-diphosphate kinase: ndk.
(7) New starting compound: UDP <=> dUDP. dUDP + Thioredoxin disulfide + H2O <=> Thioredoxin + UDP (R02018, EC 1.17.4.1). Catalysed by ribonucleoside-diphosphate reductase alpha chain: nrdA; ribonucleoside-diphosphate reductase beta chain: nrdB.
(8) dUDP <=> dUTP. ATP + dUDP <=> ADP + dUTP (R02331, EC 2.7.4.6). Catalysed by nucleoside-diphosphate kinase: ndk.

Reaction sequence 2:
(1) UDP <=> dUDP. Reaction R02018 (nrdA, nrdB), as in step 7 of reaction sequence 1.
(2) dUDP <=> dUTP. Reaction R02331 (ndk), as in step 8 of reaction sequence 1.
(3) dUTP => dUMP. dUTP + H2O <=> dUMP + Diphosphate (R02100, EC 3.6.1.23). Catalysed by dUTP diphosphatase: LMOATCC19117_1706.
(4) dUMP => dTMP. dUMP + 5,10-Methylenetetrahydrofolate <=> Dihydrofolate + dTMP (R02101, EC 2.1.1.45). Catalysed by thymidylate synthase: thyA (LMOATCC19117_1893).
(5) dTMP => dTDP. ATP + dTMP <=> ADP + dTDP (R02094, EC 2.7.4.9). Catalysed by dTMP kinase: tmk (LMOATCC19117_2702).
(6) dTDP <=> dTTP. ATP + dTDP <=> ADP + dTTP (R02093, EC 2.7.4.6). Catalysed by nucleoside-diphosphate kinase: ndk.

Reaction sequence 3:
(1) IMP => Xanthosine 5'-phosphate. IMP + NAD+ + H2O <=> Xanthosine 5'-phosphate + NADH + H+ (R01130, EC 1.1.1.205). Catalysed by IMP dehydrogenase: LMOATCC19117_0148, guaB (LMOATCC19117_2770).
(2) Xanthosine 5'-phosphate => GMP. ATP + Xanthosine 5'-phosphate + Ammonia <=> AMP + Diphosphate + GMP (R01230, EC 6.3.5.2). Catalysed by GMP synthase (glutamine-hydrolysing): guaA (LMOATCC19117_1112). Alternatively: ATP + Xanthosine 5'-phosphate + L-Glutamine + H2O <=> AMP + Diphosphate + GMP + L-Glutamate (R01231, EC 6.3.5.2). Catalysed by GMP synthase (glutamine-hydrolysing): guaA.
(3) GMP <=> GDP. ATP + GMP <=> ADP + GDP (R00332, EC 2.7.4.8). Catalysed by guanylate kinase: gmk (LMOATCC19117_1844).
(4) GDP <=> GTP. ATP + GDP <=> ADP + GTP (R00330, EC 2.7.4.6). Catalysed by nucleoside-diphosphate kinase: ndk.

Reaction sequence 4:
(1) UMP <=> UDP. ATP + UMP <=> ADP + UDP (R00158, EC 2.7.4.22). Catalysed by uridylate kinase: pyrH (LMOATCC19117_1320).
(2) UDP <=> UTP. ATP + UDP <=> ADP + UTP (R00156, EC 2.7.4.6). Catalysed by nucleoside-diphosphate kinase: ndk.
(3) UTP => CTP. ATP + UTP + Ammonia <=> ADP + Orthophosphate + CTP (R00571, EC 6.3.4.2). Catalysed by CTP synthase: pyrG (LMOATCC19117_2568). Alternatively: ATP + UTP + L-Glutamine + H2O <=> ADP + Orthophosphate + CTP + L-Glutamate (R00573, EC 6.3.4.2). Catalysed by CTP synthase: pyrG.
(4) CTP <=> CDP. ATP + CDP <=> ADP + CTP (R00570, EC 2.7.4.6). Catalysed by nucleoside-diphosphate kinase: ndk.

Reaction sequence 5:
(1) IMP => N6-(1,2-Dicarboxyethyl)-AMP. GTP + IMP + L-Aspartate <=> GDP + Orthophosphate + N6-(1,2-Dicarboxyethyl)-AMP (R01135, EC 6.3.4.4). Catalysed by adenylosuccinate synthase: purA (LMOATCC19117_0064).
(2) N6-(1,2-Dicarboxyethyl)-AMP => AMP. N6-(1,2-Dicarboxyethyl)-AMP <=> Fumarate + AMP (R01083, EC 4.3.2.2). Catalysed by adenylosuccinate lyase: purB (LMOATCC19117_1788).
(3) AMP <=> ADP. ATP + AMP <=> 2 ADP (R00127, EC 2.7.4.3). Catalysed by adenylate kinase: adk (LMOATCC19117_2621).
(4) ADP <=> ATP. ATP + NDP <=> ADP + Nucleoside triphosphate (R00331, EC 2.7.4.6). Catalysed by nucleoside-diphosphate kinase: ndk.

Reaction sequence 6 (genes listed for only part of it):
(1) GMP => Guanosine. GMP + H2O <=> Guanosine + Orthophosphate (R01227, EC 3.1.3.5). Catalysed by 5'-nucleotidase: LMOATCC19117_0146.
(2) Guanosine <=> Guanine. Guanosine + Orthophosphate <=> Guanine + alpha-D-Ribose 1-phosphate (R02147, EC 2.4.2.1). Catalysed by purine-nucleoside phosphorylase: punA (LMOATCC19117_1971); purine-nucleoside phosphorylase: deoD (LMOATCC19117_1874).
(3) Guanine => Xanthine. Reaction R01676. No gene is listed for this step.
(4) Xanthine => Urate. Reaction R02103 or R02107. No gene is listed for this step.

Further reactions:
* IMP => Inosine. IMP + H2O <=> Inosine + Orthophosphate (R01126, EC 3.1.3.5). Catalysed by 5'-nucleotidase: LMOATCC19117_0146.
* AMP => Adenosine. AMP + H2O <=> Adenosine + Orthophosphate (R00183, EC 3.1.3.5). Catalysed by 5'-nucleotidase: LMOATCC19117_0146.
* Inosine <=> Hypoxanthine. Inosine + Orthophosphate <=> Hypoxanthine + alpha-D-Ribose 1-phosphate (R01863, EC 2.4.2.1). Catalysed by purine-nucleoside phosphorylase: punA; purine-nucleoside phosphorylase: deoD.
* Adenine <=> AMP. AMP + Diphosphate <=> Adenine + 5-Phospho-alpha-D-ribose 1-diphosphate (R00190, EC 2.4.2.7). Catalysed by adenine phosphoribosyltransferase: apt (LMOATCC19117_1533).
* Adenine => Hypoxanthine. Adenine + H2O <=> Hypoxanthine + Ammonia (R01244, EC 3.5.4.2). Catalysed by adenine deaminase: adeC (LMOATCC19117_1757).
* Hypoxanthine => IMP. IMP + Diphosphate <=> Hypoxanthine + 5-Phospho-alpha-D-ribose 1-diphosphate (R01132, EC 2.4.2.8). Catalysed by bifunctional protein TilS/HprT: LMOATCC19117_0226.
* dGTP => Deoxyguanosine. dGTP + H2O <=> Deoxyguanosine + Triphosphate (R01856, EC 3.1.5.1). Catalysed by dGTPase: dgt (LMOATCC19117_2666).
* dGMP => Deoxyguanosine. dGMP + H2O <=> Deoxyguanosine + Orthophosphate (R01968, EC 3.1.3.5). Catalysed by 5'-nucleotidase: LMOATCC19117_0146.
* Deoxyguanosine <=> Guanine. Deoxyguanosine + Orthophosphate <=> Guanine + 2-Deoxy-D-ribose 1-phosphate (R01969, EC 2.4.2.1). Catalysed by purine-nucleoside phosphorylase: punA; purine-nucleoside phosphorylase: deoD.
* Guanine => GMP. GMP + Diphosphate <=> Guanine + 5-Phospho-alpha-D-ribose 1-diphosphate (R01229, EC 2.4.2.22, 2.4.2.8). Catalysed by xanthine phosphoribosyltransferase: xpt (LMOATCC19117_1903); bifunctional protein TilS/HprT: LMOATCC19117_0226.
* dGMP <=> dGDP. ATP + dGMP <=> ADP + dGDP (R02090, EC 2.7.4.8). Catalysed by guanylate kinase: gmk.
* Uracil => UMP. UMP + Diphosphate <=> Uracil + 5-Phospho-alpha-D-ribose 1-diphosphate (R00966, EC 2.4.2.9). Catalysed by uracil phosphoribosyltransferase: upp (LMOATCC19117_2548); pyrimidine operon attenuation protein / uracil phosphoribosyltransferase: pyrR (LMOATCC19117_1857).
* UMP => Uridine. UMP + H2O <=> Uridine + Orthophosphate (R00963, EC 3.1.3.5). Catalysed by 5'-nucleotidase: LMOATCC19117_0146.
* Uridine => UMP. ATP + Uridine <=> ADP + UMP (R00964, EC 2.7.1.48). Catalysed by uridine kinase: udk (LMOATCC19117_1506).
* Uridine => UMP. GTP + Uridine <=> GDP + UMP (R00968, EC 2.7.1.48). Catalysed by uridine kinase: udk.
* Uridine <=> Uracil. Uridine + Orthophosphate <=> Uracil + alpha-D-Ribose 1-phosphate (R01876, EC 2.4.2.2). Catalysed by pyrimidine-nucleoside phosphorylase: pyn (LMOATCC19117_2005).
* CMP => Cytidine. CMP + H2O <=> Cytidine + Orthophosphate (R00511, EC 3.1.3.5). Catalysed by 5'-nucleotidase: LMOATCC19117_0146.
* Cytidine => CMP. ATP + Cytidine <=> ADP + CMP (R00513, EC 2.7.1.48). Catalysed by uridine kinase: udk.
* CMP <=> CDP. ATP + CMP <=> ADP + CDP (R00512, EC 2.7.4.25). Catalysed by CMP/dCMP kinase: cmk (LMOATCC19117_1957).
* Cytidine => CMP. GTP + Cytidine <=> GDP + CMP (R00517, EC 2.7.1.48). Catalysed by uridine kinase: udk.
* Cytidine => Uridine. Cytidine + H2O <=> Uridine + Ammonia (R01878, EC 3.5.4.5). Catalysed by cytidine deaminase: cdd (LMOATCC19117_1472).
* Cytidine <=> Cytosine. Cytidine + Orthophosphate <=> Cytosine + alpha-D-Ribose 1-phosphate (R02296, EC 2.4.2.2). Catalysed by pyrimidine-nucleoside phosphorylase: pyn.
* dCMP => dUMP. dCMP + H2O <=> dUMP + Ammonia (R01663, EC 3.5.4.12). Catalysed by dCMP deaminase: comEB (LMOATCC19117_1492).
* dUMP => dUDP. ATP + dUMP <=> ADP + dUDP (R02098, EC 2.7.4.9). Catalysed by dTMP kinase: tmk.
* dUMP => Deoxyuridine. dUMP + H2O <=> Deoxyuridine + Orthophosphate (R02102, EC 3.1.3.5). Catalysed by 5'-nucleotidase: LMOATCC19117_0146.
* Deoxyuridine => dUMP. ATP + Deoxyuridine <=> ADP + dUMP (R02099, EC 2.7.1.21). Catalysed by thymidine kinase: tdk (LMOATCC19117_2554).
* dCMP => Deoxycytidine. dCMP + H2O <=> Deoxycytidine + Orthophosphate (R01664, EC 3.1.3.5). Catalysed by 5'-nucleotidase: LMOATCC19117_0146.
* dCMP <=> dCDP. ATP + dCMP <=> ADP + dCDP (R01665, EC 2.7.4.25). Catalysed by CMP/dCMP kinase: cmk.
* Deoxycytidine => Deoxyuridine. Deoxycytidine + H2O <=> Deoxyuridine + Ammonia (R02485, EC 3.5.4.5). Catalysed by cytidine deaminase: cdd.
* dTMP => Thymidine. dTMP + H2O <=> Thymidine + Orthophosphate (R01569, EC 3.1.3.5). Catalysed by 5'-nucleotidase: LMOATCC19117_0146.
* Thymidine => dTMP. ATP + Thymidine <=> ADP + dTMP (R01567, EC 2.7.1.21). Catalysed by thymidine kinase: tdk.
* Thymidine <=> Thymine. Thymidine + Orthophosphate <=> Thymine + 2-Deoxy-D-ribose 1-phosphate (R01570, EC 2.4.2.2). Catalysed by pyrimidine-nucleoside phosphorylase: pyn.
* Adenosine <=> Adenine. Adenosine + Orthophosphate <=> Adenine + alpha-D-Ribose 1-phosphate (R01561, EC 2.4.2.1). Catalysed by purine-nucleoside phosphorylase: punA; purine-nucleoside phosphorylase: deoD.
* Xanthine => Xanthosine 5'-phosphate. Xanthosine 5'-phosphate + Diphosphate <=> Xanthine + 5-Phospho-alpha-D-ribose 1-diphosphate (R02142, EC 2.4.2.22, 2.4.2.8). Catalysed by xanthine phosphoribosyltransferase: xpt; bifunctional protein TilS/HprT: LMOATCC19117_0226.
* Xanthosine 5'-phosphate => Xanthosine. Xanthosine 5'-phosphate + H2O <=> Xanthosine + Orthophosphate (R02719, EC 3.1.3.5). Catalysed by 5'-nucleotidase: LMOATCC19117_0146.
* Xanthosine <=> Xanthine. Xanthosine + Orthophosphate <=> Xanthine + alpha-D-Ribose 1-phosphate (R02297, EC 2.4.2.1). Catalysed by purine-nucleoside phosphorylase: punA; purine-nucleoside phosphorylase: deoD.
* ATP => dATP. ATP + Formate <=> dATP + CO2 + H2O (R11634, EC 1.1.98.6). Catalysed by ribonucleoside-triphosphate reductase (formate): nrdD (LMOATCC19117_0296).
* GTP => dGTP. GTP + Formate <=> dGTP + CO2 + H2O (R11633, EC 1.1.98.6). Catalysed by ribonucleoside-triphosphate reductase (formate): nrdD.
* UTP => dUTP. UTP + Formate <=> dUTP + CO2 + H2O (R11635, EC 1.1.98.6). Catalysed by ribonucleoside-triphosphate reductase (formate): nrdD.
* CTP => dCTP. CTP + Formate <=> dCTP + CO2 + H2O (R11636, EC 1.1.98.6). Catalysed by ribonucleoside-triphosphate reductase (formate): nrdD.
* XTP => Xanthosine 5'-phosphate. XTP + H2O <=> Xanthosine 5'-phosphate + Diphosphate (R02720, EC 3.6.1.66). Catalysed by XTP/dITP diphosphohydrolase: LMOATCC19117_1239.
* dIDP <=> dITP. ATP + dIDP <=> ADP + dITP (R03530, EC 2.7.4.6). Catalysed by nucleoside-diphosphate kinase: ndk.
* dITP => 2'-Deoxyinosine 5'-phosphate. dITP + H2O <=> 2'-Deoxyinosine 5'-phosphate + Diphosphate (R03531, EC 3.6.1.66). Catalysed by XTP/dITP diphosphohydrolase: LMOATCC19117_1239.
* 2'-Deoxyinosine 5'-phosphate => Deoxyinosine. 2'-Deoxyinosine 5'-phosphate + H2O <=> Deoxyinosine + Orthophosphate (R12958, EC 3.1.3.5). Catalysed by 5'-nucleotidase: LMOATCC19117_0146.
* Deoxyinosine <=> Hypoxanthine. Deoxyinosine + Orthophosphate <=> Hypoxanthine + 2-Deoxy-D-ribose 1-phosphate (R02748, EC 2.4.2.1). Catalysed by purine-nucleoside phosphorylase: punA; purine-nucleoside phosphorylase: deoD.
* IDP <=> ITP. ATP + IDP <=> ADP + ITP (R00722, EC 2.7.4.6). Catalysed by nucleoside-diphosphate kinase: ndk.
* dAMP <=> dADP. ATP + dAMP <=> ADP + dADP (R01547, EC 2.7.4.3). Catalysed by adenylate kinase: adk.
* dAMP => Deoxyadenosine. dAMP + H2O <=> Deoxyadenosine + Orthophosphate (R02088, EC 3.1.3.5). Catalysed by 5'-nucleotidase: LMOATCC19117_0146.
* Deoxyadenosine <=> Adenine. Deoxyadenosine + Orthophosphate <=> Adenine + 2-Deoxy-D-ribose 1-phosphate (R02557, EC 2.4.2.1). Catalysed by purine-nucleoside phosphorylase: punA; purine-nucleoside phosphorylase: deoD.

This pathway is Nucleotide metabolism - Listeria monocytogenes ATCC 19117 (serotype 4d).
KEGG pathway lmoa01232
Class: Pathway map

Modules complete in this genome:
* Adenine ribonucleotide biosynthesis, IMP => ADP,ATP (M00049)
* Guanine ribonucleotide biosynthesis, IMP => GDP,GTP (M00050)
* Pyrimidine ribonucleotide biosynthesis, UMP => UDP/UTP,CDP/CTP (M00052)
* Deoxyribonucleotide biosynthesis, ADP/GDP/CDP/UDP => dATP/dGTP/dCTP/dUTP (M00053)
* Pyrimidine deoxyribonucleotide biosynthesis, UDP => dTTP (M00938)
